Path2Models BMID000000140480: Nitrogen metabolism
Organism: Streptococcus suis ST3
8 reactions and 7 genes.
The model assigns no subsystems; reactions are grouped by the KEGG pathway of their KEGG reaction, so a group may be only a fragment of its pathway. Arrows are two-way because the pipeline did not curate directions.

1. L-Glutamate:ammonia ligase (ADP-forming), EC 6.3.1.2
   H(+) + L-glutamine zwitterion + ADP + phosphate ⇌ NH4(+) + ATP + L-glutamate  (intracellular)
   Genes: SSUST3_0168 or MetaCyc_GHXD_195_MONOMER

2. L-Glutamate:NADP+ oxidoreductase (deaminating), EC 1.4.1.13, 1.4.1.2, 1.4.1.3, 1.4.1.4
   H2O + NADP(+) + L-glutamate ⇌ H(+) + NH4(+) + 2-oxoglutarate + NADPH  (intracellular)
   Genes: SSUST3_0255 or MetaCyc_GHXD_280_MONOMER

3. L-glutamate:NAD+ oxidoreductase (deaminating), EC 1.4.1.2, 1.4.1.3, 1.4.1.4
   H2O + NAD(+) + L-glutamate ⇌ H(+) + NADH(2-) + NH4(+) + 2-oxoglutarate  (intracellular)
   Genes: SSUST3_0255

4. L-glutamate:NAD+ oxidoreductase (transaminating), EC 1.4.1.14
   H(+) + NADH(2-) + 2-oxoglutarate + L-glutamine zwitterion ⇌ NAD(+) + 2 L-glutamate  (intracellular)
   Genes: SSUST3_0255

5. L-Glutamate:NADP+ oxidoreductase (transaminating), EC 1.4.1.13
   H(+) + 2-oxoglutarate + L-glutamine zwitterion + NADPH ⇌ NADP(+) + 2 L-glutamate  (intracellular)
   Genes: SSUST3_0255

6. Carbon-dioxide:ammonia ligase (ADP-forming,carbamate-phosphorylating), EC 6.3.4.16
   3 H(+) + carbamoyl phosphate(2-) + 2 ADP + phosphate ⇌ CO(2) + NH4(+) + H2O + 2 ATP  (intracellular)
   Genes: SSUST3_0782 or MetaCyc_GHXD_956_MONOMER

7. carbonate hydro-lyase (carbon-dioxide-forming), EC 1.6.5.4, 4.2.1.1
   H(+) + bicarbonate ⇌ CO(2) + H2O  (intracellular)
   Genes: SSUST3_1880

8. ATP:carbamate phosphotransferase, EC 2.7.2.2, 6.3.4.16
   ATP + carbamate ⇌ carbamoyl phosphate(2-) + ADP  (intracellular)
   Genes: SSUST3_0782

Genes: SSUST3_0255, MetaCyc_GHXD_280_MONOMER, SSUST3_0168, MetaCyc_GHXD_195_MONOMER, SSUST3_1880, SSUST3_0782, MetaCyc_GHXD_956_MONOMER